Cardiolipin Biosynthesis CL(22:5(7Z,10Z,13Z,16Z,19Z)/18:2(9Z,12Z)/18:4(6Z,9Z,12Z,15Z)/16:0) (SMP0705542)

Organism: Rattus norvegicus
Category: Metabolite Pathway / Metabolic

Summary:
Cardiolipin (CL) is an important component of the inner mitochondrial membrane where it constitutes about 20% of the total lipid composition. It is essential for the optimal function of numerous enzymes that are involved in mitochondrial energy metabolism (Wikipedia). Cardiolipin biosynthesis occurs mainly in the mitochondria, but there also exists an alternative synthesis route for CDP-diacylglycerol that takes place in the endoplasmic reticulum. This second route may supplement this pathway. All membrane-localized enzymes are coloured dark green in the image. First, dihydroxyacetone phosphate (or glycerone phosphate) from glycolysis is used by the cytosolic enzyme glycerol-3-phosphate dehydrogenase [NAD(+)] to synthesize sn-glycerol 3-phosphate. Second, the mitochondrial outer membrane enzyme glycerol-3-phosphate acyltransferase esterifies an acyl-group to the sn-1 position of sn-glycerol 3-phosphate to form 1-acyl-sn-glycerol 3-phosphate (lysophosphatidic acid or LPA). Third, the enzyme 1-acyl-sn-glycerol-3-phosphate acyltransferase converts LPA into phosphatidic acid (PA or 1,2-diacyl-sn-glycerol 3-phosphate) by esterifying an acyl-group to the sn-2 position of the glycerol backbone. PA is then transferred to the inner mitochondrial membrane to continue cardiolipin synthesis. Fourth, magnesium-dependent phosphatidate cytidylyltransferase catalyzes the conversion of PA into CDP-diacylglycerol. Fifth, CDP-diacylglycerol--glycerol-3-phosphate 3-phosphatidyltransferase synthesizes phosphatidylglycerophosphate (PGP). Sixth, phosphatidylglycerophosphatase and protein-tyrosine phosphatase dephosphorylates PGP to form phosphatidylglycerol (PG). Last, cardiolipin synthase catalyzes the synthesis of cardiolipin by transferring a phosphatidyl group from a second CDP-diacylglycerol to PG. It requires a divalent metal cation cofactor.

References:
PMID 15057822, PMID 22673903, PMID 15489334, PMID 15632090